Path2Models BMID000000142720: Valine, leucine and isoleucine degradation
Organism: Candidatus Carsonella ruddii HC isolate Thao2000
6 reactions and 1 gene.
The model assigns no subsystems; reactions are grouped by the KEGG pathway of their KEGG reaction, so a group may be only a fragment of its pathway. Arrows are two-way because the pipeline did not curate directions.

1. L-Isoleucine:oxygen oxidoreductase (deaminating), EC 1.4.3.2
   H2O + L-isoleucine zwitterion + dioxygen <-> NH4(+) + hydrogen peroxide + (S)-3-methyl-2-oxovalerate  (intracellular)
   Genes: A353_RS01000
   KEGG R02197

2. L-Isoleucine:2-oxoglutarate aminotransferase, EC 2.6.1.42, 2.6.1.67
   2-oxoglutarate + L-isoleucine zwitterion <-> (S)-3-methyl-2-oxovalerate + L-glutamate  (intracellular)
   Genes: A353_RS01000
   KEGG R02199

3. L-Valine:2-oxoglutarate aminotransferase, EC 2.6.1.42, 2.6.1.6
   3-methyl-2-oxobutanoate + L-glutamate <-> L-valine zwitterion + 2-oxoglutarate  (intracellular)
   Genes: A353_RS01000
   KEGG R01214

4. L-Leucine:2-oxoglutarate aminotransferase, EC 2.6.1.42, 2.6.1.6, 2.6.1.67
   4-methyl-2-oxopentanoate + L-glutamate <-> L-leucine zwitterion + 2-oxoglutarate  (intracellular)
   Genes: A353_RS01000
   KEGG R01090

5. L-leucine:NAD+ oxidoreductase (deaminating), EC 1.4.1.9
   H(+) + NADH(2-) + NH4(+) + 4-methyl-2-oxopentanoate <-> L-leucine zwitterion + H2O + NAD(+)  (intracellular)
   Genes: A353_RS01000
   KEGG R01088

6. L-Valine:NAD+ oxidoreductase(deaminating), EC 1.4.1.23, 1.4.1.9
   H(+) + NADH(2-) + NH4(+) + 3-methyl-2-oxobutanoate <-> L-valine zwitterion + H2O + NAD(+)  (intracellular)
   Genes: A353_RS01000
   KEGG R01434